Organism: Saccharomyces cerevisiae
Category: Metabolic

Description:
The biosynthesis of cardiolipin (CL) begins in the endoplasmic reticulum. Glycerone phosphate interacts with an NADPH resulting in the release of NADP and glycerol 3-phosphate. Glycerol 3-phosphate reacts with glycerol-3-phosphate O-acyltransferase resulting in the release of 1-acyl-sn-glycerol 3-phosphate (lysophosphatidic acid or LysoPA). The resulting compound reacts with an acyl-CoA via lysophosphatidate acyltransferase, resulting in the release of a phosphatidic acid (PA or 1,2-diacyl-sn-glycerol 3-phosphate). Phosphatidic acid is transported to the mitochondrial outer membrane. Once in, it gets transported into the mitochondrial inner membrane. The phosphatidic acid reacts with cytidine triphosphate through a phosphatidate cytidyltransferase resulting in the release of a CDP-diacylglycerol (CDP-DG). The resulting compound reacts with a glycerol 3-phosphate through a CDP-diacylglycerol-glycerol-3-phosphate 3-phosphatidyltransferase resulting in the release of cytidine monophosphate and phosphatidylglycerophosphate (PGP). PGP reacts with phosphatidylglycerophosphatase GEP4 resulting in the release of phosphatidylglycerol (PG). PG reacts with a CDP-DG through a cardiolipin synthase resulting in the release of CL and cytidine monophosphate. Cardiolipin remodelling begins with the removal of an acyl chain to form 1-monolysocardiolipin (1-MLCL) via the lipase Cld1p. This is followed by the enzyme Taz1p transferring an acyl chain from a phospholipid (e.g. phosphatidylcholine) to reform cardiolipin.

Steps:
1. Hydrogen Ion + Glycerone phosphate + NADPH => NADP + Glycerol 3-phosphate
2. (2E)-Hexadecenoyl-CoA + Glycerol 3-phosphate => Coenzyme A + 1-palmitoylglycerol 3-phosphate; catalyst: Glycerol-3-phosphate O-acyltransferase (GPT2, SCT1)
3. Palmityl-CoA + 1-palmitoylglycerol 3-phosphate => Coenzyme A + PA(10:0/16:1(11Z)); catalyst: oleoyl-CoA: lysophosphatidate acyltransferase (LOA1, ALE1, TGL4, SLC1, TGL5)
4. Transport: PA(10:0/16:1(11Z)) [Endoplasmic Reticulum] => PA(10:0/16:1(11Z)) [Mitochondrial Outer Membrane]; transporter: ERMES COMPLEX (MMM1, MDM12, MDM10, MDM34)
5. Transport: PA(10:0/16:1(11Z)) [Mitochondrial Outer Membrane] => PA(10:0/16:1(11Z)) [Inner Membrane]; transporter: Ups1/Mdm35p heterodimer (UPS1, MDM35)
6. PA(10:0/16:1(11Z)) + Cytidine triphosphate + Hydrogen Ion => Pyrophosphate + CDP-DG(10:0/16:1(11Z)); catalyst: Phosphatidate cytidylyltransferase (CDS1, TAM41); EC 2.7.7.41
7. CDP-DG(10:0/16:1(11Z)) + Glycerol 3-phosphate => Cytidine monophosphate + PGP(16:0/16:0) + Hydrogen Ion; catalyst: CDP-diacylglycerol--glycerol-3-phosphate 3-phosphatidyltransferase (PGS1); EC 2.7.8.5
8. Water + PGP(16:0/16:0) => PG(16:0/16:0) + Phosphate; catalyst: Phosphatidylglycerophosphatase GEP4, mitochondrial (GEP4); EC 3.1.3.27
9. PG(16:0/16:0) + CDP-DG(22:1(9Z)/22:1(9Z)) => Cytidine monophosphate + Hydrogen Ion + CL(10:0/16:1(11Z)/22:1(9Z)/22:1(9Z)); catalyst: Cardiolipin synthase (CMP-forming) (CRD1); EC 2.7.8.41
10. CL(10:0/16:1(11Z)/22:1(9Z)/22:1(9Z)) => CL(10:0/16:1(11Z)/22:1(9Z)/22:1(9Z)) (the change is not specified)
11. CL(10:0/16:1(11Z)/22:1(9Z)/22:1(9Z)) => 1-MLCL(0:0/16:0/16:0/16:0); catalyst: lipase Cldp1 (CENPK1137D_3078)
12. 1-MLCL(0:0/16:0/16:0/16:0) => 2-MLCL(16:0/16:0/16:0/0:0)
13. 2-MLCL(16:0/16:0/16:0/0:0) => 2-MLCL(16:0/16:0/16:0/0:0) (the change is not specified)
14. 2-MLCL(16:0/16:0/16:0/0:0) => CL(10:0/16:1(11Z)/22:1(9Z)/22:1(9Z)); catalyst: transacylase Taz1p (CENPK1137D_1833)

Proteins:
Glycerol-3-phosphate O-acyltransferase 2 (GPT2, P36148); Glycerol-3-phosphate O-acyltransferase 1 (SCT1, P32784); acyl-CoA:lyso-phospholipid acyltransferase (ALE1, Q08548); Probable 1-acyl-sn-glycerol-3-phosphate acyltransferase (SLC1, P33333); Lipase 4 (TGL4, P36165); Lysophosphatidic acid:oleoyl-CoA acyltransferase 1 (LOA1, Q06508); Lipase 5 (TGL5, Q12043); CDP-diacylglycerol--glycerol-3-phosphate 3-phosphatidyltransferase (PGS1, P25578); Phosphatidate cytidylyltransferase, mitochondrial (TAM41, P53230); Phosphatidylglycerophosphatase GEP4, mitochondrial (GEP4, P38812); Protein UPS1, mitochondrial (UPS1, Q05776); Mitochondrial distribution and morphology protein 34 (MDM34, P53083); Phosphatidate cytidylyltransferase (CDS1, P38221); Mitochondrial distribution and morphology protein 35 (MDM35, O60200); Maintenance of mitochondrial morphology protein 1 (MMM1, P41800); Mitochondrial distribution and morphology protein 10 (MDM10, P18409); Mitochondrial distribution and morphology protein 12 (MDM12, Q92328); Cardiolipin synthase (CMP-forming) (CRD1, Q07560); lipase Cldp1 (CENPK1137D_3078, N1P9W4); transacylase Taz1p (CENPK1137D_1833, N1NWI7)

Metabolites:
(2E)-Hexadecenoyl-CoA; 1-MLCL(0:0/16:0/16:0/16:0); 1-palmitoylglycerol 3-phosphate; 2-MLCL(16:0/16:0/16:0/0:0); CDP-DG(10:0/16:1(11Z)); CDP-DG(22:1(9Z)/22:1(9Z)); CL(10:0/16:1(11Z)/22:1(9Z)/22:1(9Z)); Coenzyme A; Cytidine monophosphate; Cytidine triphosphate; Glycerol 3-phosphate; Glycerone phosphate; Hydrogen Ion; NADP; NADPH; PA(10:0/16:1(11Z)); PG(16:0/16:0); PGP(16:0/16:0); Palmityl-CoA; Phosphate; Pyrophosphate; Water

Pathway: Cardiolipin Biosynthesis CL(10:0/16:1(11Z)/22:1(9Z)/22:1(9Z)) (SMP0004665, PW005463)